Pathway: Glyoxylate and dicarboxylate metabolism - Brevibacillus sp. NSP2.1
KEGG pathway brep00630
Organism: Brevibacillus sp. NSP2.1 (Prokaryotes > Bacteria > Bacilli > Brevibacillus)
The steps and any description are KEGG's general ones. This genome's genes are matched to them by orthology.
Only part of this genome's gene assignments is listed here.
Class: Metabolism > Carbohydrate metabolism

Glyoxylate cycle (module M00012, complete in this genome):
1. Acetyl-CoA + Oxaloacetate <=> Citrate. Citrate + CoA <=> Acetyl-CoA + H2O + Oxaloacetate (R00351, EC 2.3.3.5). Catalysed by 2-methylcitrate synthase: citZ (M655_020635).
2. Citrate <=> cis-Aconitate. Citrate <=> cis-Aconitate + H2O (R01325, EC 4.2.1.3). Catalysed by aconitate hydratase A / 2-methylisocitrate dehydratase: acnA (M655_007980).
3. cis-Aconitate <=> Isocitrate. Isocitrate <=> cis-Aconitate + H2O (R01900, EC 4.2.1.3). Catalysed by aconitate hydratase A / 2-methylisocitrate dehydratase: acnA.
4. Isocitrate => Glyoxylate. Isocitrate <=> Succinate + Glyoxylate (R00479, EC 4.1.3.1). Catalysed by isocitrate/methylisocitrate lyase: aceA (M655_000515).
5. Acetyl-CoA + Glyoxylate <=> (S)-Malate. (S)-Malate + CoA <=> Acetyl-CoA + H2O + Glyoxylate (R00472, EC 2.3.3.9). Catalysed by malate synthase: aceB (M655_000520).
6. (S)-Malate <=> Oxaloacetate. (S)-Malate + NAD+ <=> Oxaloacetate + NADH + H+ (R00342, EC 1.1.1.37). Catalysed by malate dehydrogenase: mdh (M655_002040), mdh (M655_020625), mdh (M655_023710).

Further reactions:
Acetyl-CoA => Acetoacetyl-CoA. 2 Acetyl-CoA <=> CoA + Acetoacetyl-CoA (R00238, EC 2.3.1.9). Catalysed by acetyl-CoA C-acetyltransferase: M655_002645, M655_016640, M655_019190.
Glycine => Ammonia. Glycine + Tetrahydrofolate + NAD+ <=> 5,10-Methylenetetrahydrofolate + Ammonia + CO2 + NADH + H+ (R01221, EC 1.4.1.27). Catalysed by dihydrolipoyl dehydrogenase: lpdA (M655_001125), lpdA (M655_001755), lpdA (M655_012335), lpdA (M655_013355), lpdA (M655_015855); glycine cleavage system T protein (aminomethyltransferase): gcvT (M655_016185); glycine cleavage system H protein: gcvH (M655_005195).
Formate <=> CO2. Formate + NAD+ <=> H+ + CO2 + NADH (R00519, EC 1.17.1.9). Catalysed by formate dehydrogenase major subunit: fdhF (M655_016740).
L-Glutamate => L-Glutamine. ATP + L-Glutamate + Ammonia <=> ADP + Orthophosphate + L-Glutamine (R00253, EC 6.3.1.2). Catalysed by glutamine synthetase: glnA (M655_004845), glnA (M655_012220).
4-Hydroxy-2-oxoglutarate <=> Pyruvate + Glyoxylate (R00470, EC 4.1.3.42). Catalysed by 2-dehydro-3-deoxyphosphogluconate aldolase / (4S)-4-hydroxy-2-oxoglutarate aldolase: eda (M655_023620).
N-Formylderivatives => Formate. 10-Formyltetrahydrofolate + H2O <=> Formate + Tetrahydrofolate (R00944, EC 3.5.1.10). Catalysed by formyltetrahydrofolate deformylase: purU (M655_004625), purU (M655_020015).

Modules complete in this genome:
Glyoxylate cycle (M00012)
